model (LewisLabUCSD/iCHO3K): Demand
Organism: an organism or community that the file does not name
15 reactions.

Boundary reactions, Golgi apparatus, leaves the system: T antigen (core 1); Core 5; Core 7; Core 8; disialyl-T antigen; GlcNAc-alpha-1,4-Core 2; ((N-acetyl-D-glucosaminyl)5-(alpha-D-mannosyl)2-beta-D-mannosyl-diacetylchitobiosyl)-L-asparagine (protein); sialyl-Tn antigen.
Boundary reactions, endoplasmic reticulum, leaves the system: deacylated-(phosphoethanolaminyl-dimannosyl),(phosphoethanolaminyl)-mannosyl-glucosaminyl-acylphosphatidylinositol; deacylated-glycophosphatidylinositol (GPI)-anchored protein; O-phosphonatoethanaminium(1-).
Boundary reactions, mitochondrion, leaves the system: dTTP.
Boundary reactions, cytosol, leaves the system: 2-keto-3-deoxy-D-glycero-D-galactononic acid; spermine(4+); 5,6-Indolequinone-2-carboxylic acid.